Threonine and Lysine Metabolism in an organism or community that the file does not name
Subsystem of 100 (emmaatlls/git_repository_emma), a genome-scale metabolic model of an organism or community that the file does not name. It holds 16 reactions and 21 genes.
The model file names no subsystems; reactions are grouped by the subsystem or pathway that their identifiers have in BiGG, VMH, KEGG or MetaCyc, so a group may be only a fragment of its pathway.

1. Aspartate kinase, EC 2.7.2.4
   L-Aspartate + ATP <=> 4-Phospho-L-aspartate + ADP  (cytosol)
   Genes: DNMBOK_00067 or DNMBOK_02247
   Rhea 23776, 23777; KEGG R00480; MetaNetX MNXR96085

2. Aspartate-semialdehyde dehydrogenase, EC 1.2.1.11
   L-Aspartate 4-semialdehyde + NADP+ + Phosphate <=> 4-Phospho-L-aspartate + H+ + NADPH  (cytosol)
   Genes: DNMBOK_00823
   Rhea 24284, 24285; KEGG R02291; MetaNetX MNXR96039

3. L-allo-threonine dehydrogenase, EC 1.1.1.381
   L-Allo-threonine + NADP+ <=> L-2-Amino-3-oxobutanoate + H+ + NADPH  (cytosol)
   Genes: DNMBOK_00225 or DNMBOK_03717
   Rhea 30055, 30056; KEGG R10851; MetaNetX MNXR96121

4. Homoserine dehydrogenase (NADPH), EC 1.1.1.3
   L-Homoserine + NADP+ <=> L-Aspartate 4-semialdehyde + H+ + NADPH  (cytosol)
   Genes: DNMBOK_02247
   Rhea 15761, 15762; KEGG R01775; MetaNetX MNXR100734

5. Dihydrodipicolinate synthase
   L-Aspartate 4-semialdehyde + Pyruvate => 2,3-Dihydrodipicolinate + 2 H2O + H+  (cytosol)
   Genes: DNMBOK_02380 or DNMBOK_03610
   Rhea 14845, 14846; MetaNetX MNXR125801

6. Dihydrodipicolinate reductase (NADPH), EC 1.3.1.26
   2,3-Dihydrodipicolinate + H+ + NADPH => NADP+ + 2,3,4,5-Tetrahydrodipicolinate  (cytosol)
   Genes: DNMBOK_02535 or DNMBOK_04849
   MetaNetX MNXR134418

7. Tetrahydrodipicolinate succinylase, EC 2.3.1.117
   H2O + Succinyl-CoA + 2,3,4,5-Tetrahydrodipicolinate => CoA + N-Succinyl-2-L-amino-6-oxoheptanedioate  (cytosol)
   Genes: DNMBOK_02190 or DNMBOK_04942
   Rhea 17325, 17326; KEGG R04365; MetaNetX MNXR104806

8. Succinyldiaminopimelate transaminase, EC 2.6.1.17
   2-Oxoglutarate + N-Succinyl-LL-2,6-diaminoheptanedioate <=> L-Glutamate + N-Succinyl-2-L-amino-6-oxoheptanedioate  (cytosol)
   Genes: DNMBOK_00048 or DNMBOK_04140
   Rhea 11960, 11961; KEGG R04475; MetaNetX MNXR104301

9. Homoserine kinase, EC 2.7.1.39
   ATP + L-Homoserine => ADP + H+ + O-Phospho-L-homoserine  (cytosol)
   Genes: DNMBOK_02246
   Rhea 13985, 13986; KEGG R01771; MetaNetX MNXR100737

10. Threonine synthase, EC 4.2.3.1
   H2O + O-Phospho-L-homoserine => Phosphate + L-Threonine  (cytosol)
   Genes: DNMBOK_02245
   Rhea 10840, 10841; KEGG R01466; MetaNetX MNXR104846

11. Threonine aldolase, EC 4.1.2.48, 4.1.2.5
   L-Threonine => Acetaldehyde + Glycine  (cytosol)
   Genes: DNMBOK_02222 or DNMBOK_02439
   Rhea 19625, 19626; KEGG R00751; MetaNetX MNXR104833

12. Succinyl-diaminopimelate desuccinylase, EC 3.5.1.18
   H2O + N-Succinyl-LL-2,6-diaminoheptanedioate => LL-2,6-Diaminoheptanedioate + Succinate  (cytosol)
   Rhea 22608, 22609; KEGG R02734; MetaNetX MNXR104300

13. Diaminopimelate epimerase, EC 5.1.1.7
   LL-2,6-Diaminoheptanedioate <=> Meso-2,6-Diaminoheptanedioate  (cytosol)
   Genes: DNMBOK_04583
   Rhea 15393, 15394; KEGG R02735; MetaNetX MNXR97143

14. Diaminopimelate decarboxylase, EC 4.1.1.20
   Meso-2,6-Diaminoheptanedioate + H+ => CO2 + L-Lysine  (cytosol)
   Genes: DNMBOK_01813 or DNMBOK_03132
   Rhea 15101, 15102; KEGG R00451; MetaNetX MNXR97141

15. Lysine decarboxylase, EC 4.1.1.18
   H+ + L-Lysine => 1,5-Diaminopentane + CO2  (cytosol)
   Genes: DNMBOK_03874
   Rhea 22352, 22353; KEGG R00462; MetaNetX MNXR101256

16. L-allo-Threonine Aldolase
   L-Allo-threonine => Acetaldehyde + Glycine  (cytosol)
   Genes: DNMBOK_02222 or DNMBOK_02439